# Methane metabolism - Pseudarthrobacter sp. NIBRBAC000502770
KEGG pathway psnb00680
Organism: Pseudarthrobacter sp. NIBRBAC000502770 (Prokaryotes > Bacteria > Actinomycetota > Pseudarthrobacter)
The steps and any description are KEGG's general ones. This genome's genes are matched to them by orthology.
Only part of this genome's gene assignments is listed here.
Class: Metabolism > Energy metabolism

Reactions
* Acetate <=> Acetyl-CoA. ATP + Acetate + CoA <=> AMP + Diphosphate + Acetyl-CoA (R00235, EC 6.2.1.1). Catalysed by acetyl-CoA synthetase: acsA (NIBR502770_14070).
* (2R)-O-Phospho-3-sulfolactate => (2R)-3-Sulfolactate. (2R)-O-Phospho-3-sulfolactate + H2O <=> (2R)-3-Sulfolactate + Orthophosphate (R05789, EC 3.1.3.71). Catalysed by 2-phosphosulfolactate phosphatase: NIBR502770_15990.
* Glycerone phosphate <=> D-Fructose 1,6-bisphosphate. D-Fructose 1,6-bisphosphate <=> Glycerone phosphate + D-Glyceraldehyde 3-phosphate (R01068, EC 4.1.2.13). Catalysed by fructose-bisphosphate aldolase, class II: fbaA (NIBR502770_20695).
* D-Fructose 1,6-bisphosphate => D-Fructose 6-phosphate. D-Fructose 1,6-bisphosphate + H2O <=> D-Fructose 6-phosphate + Orthophosphate (R00762, EC 3.1.3.11). Catalysed by fructose-1,6-bisphosphatase II: glpX (NIBR502770_03475).
* O-Phospho-L-serine => L-Serine. O-Phospho-L-serine + H2O <=> L-Serine + Orthophosphate (R00582, EC 3.1.3.3). Catalysed by phosphoserine phosphatase: serB (NIBR502770_07675).
* Pyruvate => Phosphoenolpyruvate. ATP + Pyruvate + H2O <=> AMP + Phosphoenolpyruvate + Orthophosphate (R00199, EC 2.7.9.2). Catalysed by pyruvate, water dikinase: ppsA (NIBR502770_02365).
* Formaldehyde => Formate. Formaldehyde + NAD+ + H2O <=> Formate + NADH + H+ (R00604, EC 1.2.1.46). Catalysed by glutathione-independent formaldehyde dehydrogenase: fdhA (NIBR502770_02145).
